Lactobacillus plantarum strain P73 (Tjmoutinho/Lactobacillus): Amino sugar and nucleotide sugar metabolism
Organism: Lactiplantibacillus plantarum
15 reactions and 17 genes.
The model file names no subsystems; reactions are grouped by the subsystem or pathway that their identifiers have in BiGG, VMH, KEGG or MetaCyc, so a group may be only a fragment of its pathway.

1. ATP:L-arabinose 1-phosphotransferase (rxn01287_c), EC 2.7.1.46
   ATP + L-Arabinose ⇌ ADP + H+ + beta-L-Arabinose 1-phosphate  (cytosol)
   Genes: 1590_._334_._peg_._209

2. CDP-3,6-dideoxy-D-glucose 2-epimerase (rxn02975_c), EC 5.1.3.10
   CDPparatose ⇌ CDPtyvelose  (cytosol)
   Genes: 1590_._334_._peg_._1212

3. N-Acetyl-D-glucosamine-6-phosphate amidohydrolase (rxn01484_c), EC 3.5.1.25
   H2O + N-Acetyl-D-glucosamine 6-phosphate ⇌ Acetate + D-Glucosamine phosphate  (cytosol)
   Genes: 1590_._334_._peg_._1915

4. D-glucosamine-6-phosphate aminohydrolase (ketol isomerizing) (rxn00552_c), EC 3.5.99.6
   H2O + D-Glucosamine phosphate → NH3 + D-fructose-6-phosphate  (cytosol)
   Genes: 1590_._334_._peg_._1764

5. D-Glucosamine 1-phosphate 1,6-phosphomutase (rxn01485_c), EC 5.4.2.10
   D-Glucosamine1-phosphate ⇌ D-Glucosamine phosphate  (cytosol)
   Genes: 1590_._334_._peg_._1534

6. N-Acetyl-D-glucosamine 6-phosphate 2-epimerase (rxn01506_c), EC 5.1.3.9
   N-Acetyl-D-glucosamine 6-phosphate ⇌ N-Acetylmannosamine 6-phosphate  (cytosol)
   Genes: 1590_._334_._peg_._186

7. ATP:N-acyl-D-mannosamine 6-phosphotransferase (rxn01951_c), EC 2.7.1.60
   ATP + N-Acetyl-D-mannosamine ⇌ ADP + H+ + N-Acetylmannosamine 6-phosphate  (cytosol)
   Genes: 1590_._334_._peg_._241 or 1590_._334_._peg_._2968

8. UDP-N-acetylmuramate:NADP+ oxidoreductase (rxn02285_c), EC 1.1.1.158, 1.3.1.98
   NADP + UDP-MurNAc ⇌ NADPH + H+ + UDP-N-acetylglucosamine enolpyruvate  (cytosol)
   Genes: 1590_._334_._peg_._1540

9. Phosphoenolpyruvate:UDP-N-acetyl-D-glucosamine 1-carboxyvinyl-transferase (rxn00461_c), EC 2.5.1.7
   UDP-N-acetylglucosamine + Phosphoenolpyruvate ⇌ Phosphate + UDP-N-acetylglucosamine enolpyruvate  (cytosol)
   Genes: 1590_._334_._peg_._1360 or 1590_._334_._peg_._2275

10. Acetyl-CoA:D-glucosamine-1-phosphate N-acetyltransferase (rxn03638_c), EC 2.3.1.157
   Acetyl-CoA + D-Glucosamine1-phosphate → CoA + H+ + N-Acetyl-D-glucosamine1-phosphate  (cytosol)
   Genes: 1590_._334_._peg_._2256 and 1590_._334_._peg_._2256

11. UTP:N-acetyl-alpha-D-glucosamine-1-phosphate uridylyltransferase (rxn00293_c), EC 2.7.7.23
   UTP + N-Acetyl-D-glucosamine1-phosphate ⇌ PPi + UDP-N-acetylglucosamine  (cytosol)
   Genes: (1590_._334_._peg_._2256 and 1590_._334_._peg_._2256) or 1590_._334_._peg_._314

12. UDP-N-acetyl-D-glucosamine 2-epimerase (rxn00292_c), EC 3.2.1.183, 5.1.3.14
   H2O + UDP-N-acetylglucosamine → UDP + N-Acetyl-D-mannosamine  (cytosol)
   Genes: 1590_._334_._peg_._1212

13. UDP-N-acetyl-D-glucosamine 4-epimerase (rxn00295_c), EC 5.1.3.2, 5.1.3.7
   UDP-N-acetylglucosamine ⇌ UDP-N-acetyl-D-galactosamine  (cytosol)
   Genes: 1590_._334_._peg_._1023 or 1590_._334_._peg_._127 or 1590_._334_._peg_._1790

14. UDP-N-acetyl-D-glucosamine 2-epimerase (rxn00297_c), EC 5.1.3.14
   UDP-N-acetylglucosamine ⇌ UDP-N-acetyl-D-mannosamine  (cytosol)
   Genes: 1590_._334_._peg_._1212

15. ATP:D-galacturonate 1-phosphotransferase (rxn01455_c), EC 2.7.1.44
   ATP + D-Galacturonate ⇌ ADP + H+ + D-Galacturonate 1-phosphate  (cytosol)
   Genes: 1590_._334_._peg_._571

Genes: 1590_._334_._peg_._209, 1590_._334_._peg_._1212, 1590_._334_._peg_._1023, 1590_._334_._peg_._127, 1590_._334_._peg_._1790, 1590_._334_._peg_._1915, 1590_._334_._peg_._241, 1590_._334_._peg_._2968, 1590_._334_._peg_._1764, 1590_._334_._peg_._186, 1590_._334_._peg_._1540, 1590_._334_._peg_._1360, 1590_._334_._peg_._2275, 1590_._334_._peg_._2256, 1590_._334_._peg_._571, 1590_._334_._peg_._1534, 1590_._334_._peg_._314